SRR9205614.asm1 (Gibbons-Lab/2021_microbiome_course_data): Transport, solvent extrusion
Organism: an organism or community that the file does not name
14 reactions and 5 genes.
The model file names no subsystems; reactions are grouped by the subsystem or pathway that their identifiers have in BiGG, VMH, KEGG or MetaCyc, so a group may be only a fragment of its pathway.

1. Ampicilin  transport out via proton antiport TtgABC system  cytoplasmexternal (APCt5)
   Ampicillin [cytosol] + H+ [periplasm] -> Ampicillin [extracellular space] + H+ [cytosol]
   Genes: k141_96_4 or (k141_27_12 and k141_77_13 and k141_92_143)

2. Ampicilin  transport out via proton antiport TtgABC system  periplasmexternal (APCt6)
   Ampicillin [periplasm] + H+ [periplasm] -> Ampicillin [extracellular space] + H+ [cytosol]
   Genes: k141_96_4 or (k141_27_12 and k141_77_13 and k141_92_143)

3. Chloramphenicol extrusion (CMt2ex)
   Chloramphenicol [cytosol] + H+ [periplasm] -> Chloramphenicol [extracellular space] + H+ [cytosol]
   Genes: k141_96_4 or (k141_27_12 and k141_77_13 and k141_92_143)

4. Formaldehyde extrusion pump (FALDep)
   Formaldehyde [cytosol] + H+ [periplasm] -> Formaldehyde [extracellular space] + H+ [cytosol]
   Genes: k141_27_12 and k141_77_13 and k141_92_143

5. Formaldehyde extrusion  pp (FALDtpp2)
   Formaldehyde [cytosol] + H+ [periplasm] -> Formaldehyde [periplasm] + H+ [cytosol]
   Genes: k141_125_173

6. Indole transport out via proton antiport  cytosolexternal (INDOLEt5)
   H+ [periplasm] + Indole [cytosol] -> H+ [cytosol] + Indole [extracellular space]
   Genes: k141_96_4 or (k141_27_12 and k141_77_13 and k141_92_143)

7. Indole transport out via proton antiport  periplasmexternal (INDOLEt6)
   H+ [periplasm] + Indole [periplasm] -> H+ [cytosol] + Indole [extracellular space]
   Genes: k141_96_4 or (k141_27_12 and k141_77_13 and k141_92_143)

8. M xylene  transport out via proton antiport  cytosolexternal (MXYLt5)
   H+ [periplasm] + M-Xylene [cytosol] -> H+ [cytosol] + M-Xylene [extracellular space]
   Genes: k141_96_4 or (k141_27_12 and k141_77_13 and k141_92_143)

9. M xylene transport out via proton antiport  periplasmexternal (MXYLt6)
   H+ [periplasm] + M-Xylene [periplasm] -> H+ [cytosol] + M-Xylene [extracellular space]
   Genes: k141_96_4 or (k141_27_12 and k141_77_13 and k141_92_143)

10. P xylene  transport out via proton antiport  cytosolexternal (PXYLt5)
   H+ [periplasm] + P-methyltoluene [cytosol] -> H+ [cytosol] + P-methyltoluene [extracellular space]
   Genes: k141_96_4 or (k141_27_12 and k141_77_13 and k141_92_143)

11. P xylene transport out via proton antiport  periplasmexternal (PXYLt6)
   H+ [periplasm] + P-methyltoluene [periplasm] -> H+ [cytosol] + P-methyltoluene [extracellular space]
   Genes: k141_96_4 or (k141_27_12 and k141_77_13 and k141_92_143)

12. Toluene  transport out via proton antiport  cytosolexternal (TOLt5)
   H+ [periplasm] + Toluene [cytosol] -> H+ [cytosol] + Toluene [extracellular space]
   Genes: k141_96_4 or (k141_27_12 and k141_77_13 and k141_92_143)

13. Toluene transport out via proton antiport  periplasmexternal (TOLt6)
   H+ [periplasm] + Toluene [periplasm] -> H+ [cytosol] + Toluene [extracellular space]
   Genes: k141_96_4 or (k141_27_12 and k141_77_13 and k141_92_143)

14. Tetracycline transport via TtgABC  system (TTRCYCt5)
   H+ [periplasm] + Tetracycline [cytosol] -> H+ [cytosol] + Tetracycline [extracellular space]
   Genes: k141_96_4 or (k141_27_12 and k141_77_13 and k141_92_143)